Thiamine metabolism in Providencia stuartii FDAARGOS 87
Subsystem of AGORA2 Providencia stuartii FDAARGOS 87, a genome-scale metabolic model of Providencia stuartii FDAARGOS 87, version 2.01. It holds 9 reactions and 9 genes.
Reactions are grouped by the subsystem they have in other AGORA2 strains.

- 5-amino-1-(5-phospho-D-ribosyl)imidazole + H2O -> 4-Amino-5-hydroxymethyl-2-methylpyrimidine + glycolaldehyde + 0.5 O2 + phosphate in the cytoplasm. 4-amino-5-hydroxymethyl-2-methylpyrimidine synthetase, encoded by Providencia_stuartii_FDAARGOS_87__.RAST.CDS.2145. MetaNetX MNXR80464.
- 4-Amino-5-hydroxymethyl-2-methylpyrimidine + ATP -> 4-Amino-2-methyl-5-phosphomethylpyrimidine + ADP + H+ in the cytoplasm. hydroxymethylpyrimidine kinase (ATP) (EC 2.7.1.49), encoded by Providencia_stuartii_FDAARGOS_87__.RAST.CDS.578. MetaNetX MNXR2985.
- 4-Amino-2-methyl-5-phosphomethylpyrimidine + ATP -> 2-Methyl-4-amino-5-hydroxymethylpyrimidine diphosphate + ADP in the cytoplasm. phosphomethylpyrimidine kinase (EC 2.7.4.7), encoded by Providencia_stuartii_FDAARGOS_87__.RAST.CDS.578. MetaNetX MNXR69768.
- 2-Methyl-4-amino-5-hydroxymethylpyrimidine diphosphate + 4-Methyl-5-(2-phosphoethyl)-thiazole + H+ -> Diphosphate + Thiamin monophosphate in the cytoplasm. thiamine-phosphate diphosphorylase (EC 2.5.1.3), encoded by Providencia_stuartii_FDAARGOS_87__.RAST.CDS.2146. MetaNetX MNXR55960.
- ATP + Thiamin monophosphate -> ADP + Thiamine diphosphate in the cytoplasm. thiamine-phosphate kinase (EC 2.7.4.16), encoded by Providencia_stuartii_FDAARGOS_87__.RAST.CDS.1792.
- 5-amino-1-(5-phospho-D-ribosyl)imidazole + H2O + NAD+ -> 4-Amino-2-methyl-5-phosphomethylpyrimidine + 2 Formate + 3 H+ + NADH in the cytoplasm. 4-amino-2-methyl-5-phosphomethylpyrimidine synthetase, no gene assigned. MetaNetX MNXR68362.
- 4-Methyl-5-(2-hydroxyethyl)-thiazole + ATP -> 4-Methyl-5-(2-phosphoethyl)-thiazole + ADP + H+ in the cytoplasm. hydroxyethylthiazole kinase (EC 2.7.1.50), encoded by Providencia_stuartii_FDAARGOS_87__.RAST.CDS.2576. MetaNetX MNXR2946.
- ATP + L-cysteine + 1-deoxy-D-xylulose 5-phosphate + L-tyrosine -> 4-Hydroxy-benzyl alcohol + 4-Methyl-5-(2-phosphoethyl)-thiazole + L-alanine + AMP + CO2 + H2O + H+ + Diphosphate in the cytoplasm. thiazole phosphate synthesis, encoded by Providencia_stuartii_FDAARGOS_87__.RAST.CDS.2149 and unknown gene and Providencia_stuartii_FDAARGOS_87__.RAST.CDS.2147 and Providencia_stuartii_FDAARGOS_87__.RAST.CDS.2148 and unknown genes. MetaNetX MNXR69971.
- ATP + Thiamin -> ADP + H+ + Thiamin monophosphate in the cytoplasm. thiamine kinase (EC 2.7.1.89), encoded by Providencia_stuartii_FDAARGOS_87__.RAST.CDS.696.

Genes: Providencia_stuartii_FDAARGOS_87__.RAST.CDS.2145, Providencia_stuartii_FDAARGOS_87__.RAST.CDS.2576, Providencia_stuartii_FDAARGOS_87__.RAST.CDS.578, Providencia_stuartii_FDAARGOS_87__.RAST.CDS.2149, Providencia_stuartii_FDAARGOS_87__.RAST.CDS.2147, Providencia_stuartii_FDAARGOS_87__.RAST.CDS.2148, Providencia_stuartii_FDAARGOS_87__.RAST.CDS.696, Providencia_stuartii_FDAARGOS_87__.RAST.CDS.1792, Providencia_stuartii_FDAARGOS_87__.RAST.CDS.2146